One subsystem of EMBL GEMs Prevotella bergensis DSM 17361, a genome-scale metabolic model of Prevotella bergensis DSM 17361: 8 reactions and 8 genes.
The model file names no subsystems; reactions are grouped by the subsystem or pathway that their identifiers have in BiGG, VMH, KEGG or MetaCyc, so a group may be only a fragment of its pathway.

1. Alanyl aminopeptidase (cys-gly), EC 3.4.13.18
   Cys-Gly + H2O -> L-Cysteine + Glycine  (cytosol)
   Genes: WP_044123395.1

2. Cysteine transaminase, EC 2.6.1.3
   2-Oxoglutarate + L-Cysteine <-> L-Glutamate + Mercaptopyruvate  (cytosol)
   Genes: WP_007174343.1

3. Sulfate adenyltransferase, EC 2.7.7.4
   ATP + GTP + H2O + Sulfate -> Adenosine 5'-phosphosulfate + GDP + Phosphate + Diphosphate  (cytosol)
   Genes: WP_007174526.1

4. Adenylyl-sulfate kinase, EC 2.7.1.25
   Adenosine 5'-phosphosulfate + ATP -> ADP + H+ + 3'-Phosphoadenylyl sulfate  (cytosol)
   Genes: WP_044123627.1

5. Phosphoadenylyl-sulfate reductase (thioredoxin), EC 1.8.4.8
   3'-Phosphoadenylyl sulfate + Reduced thioredoxin -> 2 H+ + Adenosine 3',5'-bisphosphate + Sulfite + Oxidized thioredoxin  (cytosol)
   Genes: WP_007172711.1

6. 3',5'-bisphosphate nucleotidase, EC 3.1.3.7
   H2O + Adenosine 3',5'-bisphosphate -> AMP + Phosphate  (cytosol)
   Genes: WP_044123296.1

7. Serine O-acetyltransferase, EC 2.3.1.30
   Acetyl-CoA + L-Serine <-> O-Acetyl-L-serine + Coenzyme A  (cytosol)
   Genes: WP_007175242.1

8. Cysteine synthase, EC 2.5.1.65
   O-Acetyl-L-serine + Hydrogen sulfide -> Acetate + L-Cysteine + H+  (cytosol)
   Genes: WP_007174349.1

Genes: WP_044123627.1, WP_044123395.1, WP_044123296.1, WP_007174349.1, WP_007174343.1, WP_007172711.1, WP_007174526.1, WP_007175242.1

Subsystem: Cysteine Metabolism